E. coli iJR904 (bioasp/meneco-pp): tRNA charging
Organism: an organism or community that the file does not name
21 reactions.
The model file names no subsystems; reactions are grouped by the subsystem or pathway that their identifiers have in BiGG, VMH, KEGG or MetaCyc, so a group may be only a fragment of its pathway.

1. Alanyl-tRNA synthetase, EC 6.1.1.7
   ala-L + ATP C10H12N5O13P3 + TRNA(Ala) => Diphosphate + AMP C10H12N5O7P + L-Alanyl-tRNA(Ala)  (cytosol)

2. Arginyl-tRNA synthetase, EC 6.1.1.19
   arg-L + ATP C10H12N5O13P3 + TRNA(Arg) => L-Arginyl-tRNA(Arg) + Diphosphate + AMP C10H12N5O7P  (cytosol)

3. Asparaginyl-tRNA synthetase, EC 6.1.1.22
   asn-L + ATP C10H12N5O13P3 + TRNA Asn C10H17O10PR2 => L-Asparaginyl-tRNA(Asn) + Diphosphate + AMP C10H12N5O7P  (cytosol)

4. Aspartyl-tRNA synthetase, EC 6.1.1.12, 6.1.1.23
   asp-L + ATP C10H12N5O13P3 + TRNA(Asp) => L-Aspartyl-tRNA(Asp) + Diphosphate + AMP C10H12N5O7P  (cytosol)

5. Cysteinyl-tRNA synthetase, EC 6.1.1.15, 6.1.1.16
   ATP C10H12N5O13P3 + cys-L + TRNA(Cys) => Diphosphate + AMP C10H12N5O7P + L-Cysteinyl-tRNA(Cys)  (cytosol)

6. Glutaminyl-tRNA synthetase, EC 6.1.1.18
   ATP C10H12N5O13P3 + gln-L + TRNA(Gln) => L-Glutaminyl-tRNA(Gln) + Diphosphate + AMP C10H12N5O7P  (cytosol)

7. Glycyl-tRNA synthetase, EC 6.1.1.14
   ATP C10H12N5O13P3 + Glycine + TRNA(Gly) => Glycyl-tRNA(Gly) + Diphosphate + AMP C10H12N5O7P  (cytosol)

8. Histidyl-tRNA synthetase, EC 6.1.1.21
   ATP C10H12N5O13P3 + his-L + TRNA(His) => L-Histidyl-tRNA(His) + Diphosphate + AMP C10H12N5O7P  (cytosol)

9. Isoleucyl-tRNA synthetase, EC 6.1.1.5
   ATP C10H12N5O13P3 + ile-L + TRNA(Ile) => Diphosphate + AMP C10H12N5O7P + L-Isoleucyl-tRNA(Ile)  (cytosol)

10. Leucyl-tRNA synthetase, EC 6.1.1.4
   ATP C10H12N5O13P3 + leu-L + TRNA(Leu) => Diphosphate + L-Leucyl-tRNA(Leu) + AMP C10H12N5O7P  (cytosol)

11. Lysyl-tRNA synthetase, EC 6.1.1.6
   ATP C10H12N5O13P3 + lys-L + TRNA(Lys) => L-Lysine-tRNA (Lys) + Diphosphate + AMP C10H12N5O7P  (cytosol)

12. Methionyl-tRNA synthetase, EC 6.1.1.10
   ATP C10H12N5O13P3 + met-L + TRNA(Met) => L-Methionyl-tRNA (Met) + Diphosphate + AMP C10H12N5O7P  (cytosol)

13. Methionyl-tRNA formyltransferase, EC 2.1.2.9
   10-Formyltetrahydrofolate + L-Methionyl-tRNA (Met) => H+ + N-Formylmethionyl-tRNA + 5,6,7,8-Tetrahydrofolate  (cytosol)

14. Phenylalanyl-tRNA synthetase, EC 6.1.1.20
   ATP C10H12N5O13P3 + phe-L + TRNA(Phe) => L-Phenylalanyl-tRNA(Phe) + Diphosphate + AMP C10H12N5O7P  (cytosol)

15. Prolyl-tRNA synthetase, EC 6.1.1.15
   ATP C10H12N5O13P3 + pro-L + TRNA(Pro) => L-Prolyl-tRNA(Pro) + Diphosphate + AMP C10H12N5O7P  (cytosol)

16. Seryl-tRNA synthetase, EC 6.1.1.11
   ATP C10H12N5O13P3 + ser-L + TRNA(Ser) => L-Seryl-tRNA(Ser) + Diphosphate + AMP C10H12N5O7P  (cytosol)

17. Seryl-tRNA synthetase (selenocystein), EC 6.1.1.11
   ATP C10H12N5O13P3 + ser-L + TRNA(SeCys) => sertrna(sec) + Diphosphate + AMP C10H12N5O7P  (cytosol)

18. Threonyl-tRNA synthetase, EC 6.1.1.3
   ATP C10H12N5O13P3 + thr-L + TRNA(Thr) => L-Threonyl-tRNA(Thr) + Diphosphate + AMP C10H12N5O7P  (cytosol)

19. Tryptophanyl-tRNA synthetase, EC 6.1.1.2
   ATP C10H12N5O13P3 + TRNA(Trp) + trp-L => L-Tryptophanyl-tRNA(Trp) + Diphosphate + AMP C10H12N5O7P  (cytosol)

20. Tyrosyl-tRNA synthetase, EC 6.1.1.1
   ATP C10H12N5O13P3 + TRNA(Tyr) + tyr-L => L-Tyrosyl-tRNA(Tyr) + Diphosphate + AMP C10H12N5O7P  (cytosol)

21. Valyl-tRNA synthetase, EC 6.1.1.9
   ATP C10H12N5O13P3 + TRNA(Val) + val-L => L-Valyl-tRNA(Val) + Diphosphate + AMP C10H12N5O7P  (cytosol)